A KEGG organism pathway
Organism: Escherichia coli 55989 (EAEC) (Prokaryotes > Bacteria > Enterobacteria > Escherichia)
Projected from a reference pathway through KEGG orthologs, so not all of it need apply to this organism.

## Reactions
* L-Tyrosine <=> 3-(4-Hydroxyphenyl)pyruvate. L-Tyrosine + 2-Oxoglutarate <=> 3-(4-Hydroxyphenyl)pyruvate + L-Glutamate (R00734, EC 2.6.1.1, 2.6.1.57, 2.6.1.9). Catalysed by aspartate aminotransferase: aspC (EC55989_0977); histidinol-phosphate aminotransferase: hisC (EC55989_2280); aromatic-amino-acid transaminase: tyrB (EC55989_4547).
* 3,4-Dihydroxyphenylacetaldehyde => 3,4-Dihydroxyphenylacetate. 3,4-Dihydroxyphenylacetaldehyde + NAD+ + H2O <=> 3,4-Dihydroxyphenylacetate + NADH + H+ (R03300, EC 1.2.1.39). Catalysed by phenylacetaldehyde dehydrogenase: feaB (EC55989_1521).
* Tyramine => 4-Hydroxyphenylacetaldehyde. Tyramine + H2O + Oxygen <=> 4-Hydroxyphenylacetaldehyde + Ammonia + Hydrogen peroxide (R02382, EC 1.4.3.21). Catalysed by primary-amine oxidase: tynA (EC55989_1522).
* 4-Hydroxyphenylacetaldehyde <=> 4-Hydroxyphenylacetate. 4-Hydroxyphenylacetaldehyde + NAD+ + H2O <=> 4-Hydroxyphenylacetate + NADH + H+ (R02695, EC 1.2.1.39). Catalysed by phenylacetaldehyde dehydrogenase: feaB.
* Succinate semialdehyde => Succinate. Succinate semialdehyde + NAD+ + H2O <=> Succinate + NADH + H+ (R00713, EC 1.2.1.16). Catalysed by succinate-semialdehyde dehydrogenase / glutarate-semialdehyde dehydrogenase: gabD (EC55989_2929).
* Succinate semialdehyde => Succinate. Succinate semialdehyde + NADP+ + H2O <=> Succinate + NADPH + H+ (R00714, EC 1.2.1.16, 1.2.1.79). Catalysed by succinate-semialdehyde dehydrogenase / glutarate-semialdehyde dehydrogenase: gabD.
* Dopamine => 3,4-Dihydroxyphenylacetaldehyde. Dopamine + H2O + Oxygen <=> 3,4-Dihydroxyphenylacetaldehyde + Ammonia + Hydrogen peroxide (R04300, EC 1.4.3.21). Catalysed by primary-amine oxidase: tynA.
* (R)-3-(4-Hydroxyphenyl)lactate <=> 3-(4-Hydroxyphenyl)pyruvate. (R)-3-(4-Hydroxyphenyl)lactate + NAD+ <=> 3-(4-Hydroxyphenyl)pyruvate + NADH + H+ (R03337, EC 1.1.1.237). Catalysed by hydroxycarboxylate dehydrogenase B: ybiC (EC55989_0845).
* (R)-3-(4-Hydroxyphenyl)lactate <=> 3-(4-Hydroxyphenyl)pyruvate. (R)-3-(4-Hydroxyphenyl)lactate + NADP+ <=> 3-(4-Hydroxyphenyl)pyruvate + NADPH + H+ (R03339, EC 1.1.1.237). Catalysed by hydroxycarboxylate dehydrogenase B: ybiC.
* 3,4-Dihydroxyphenylethyleneglycol <=> 3,4-Dihydroxymandelaldehyde. 3,4-Dihydroxyphenylethyleneglycol + NAD+ <=> 3,4-Dihydroxymandelaldehyde + NADH + H+ (R04880, EC 1.1.1.1). Catalysed by S-(hydroxymethyl)glutathione dehydrogenase / alcohol dehydrogenase: frmA (EC55989_0365); acetaldehyde dehydrogenase / alcohol dehydrogenase: adhE (EC55989_1337); alcohol dehydrogenase, propanol-preferring: adhP (EC55989_1610); alcohol dehydrogenase: yiaY (EC55989_4047).

The pathway described above: Tyrosine metabolism - Escherichia coli 55989 (EAEC)
KEGG pathway eck00350
Class: Metabolism > Amino acid metabolism
